AGORA2 Staphylococcus aureus subsp aureus 58 424: Citric acid cycle
Organism: Staphylococcus aureus subsp aureus 58 424
22 reactions and 21 genes.

1. aconitase (half-reaction A, Citrate hydro-lyase) (ACONTa), EC 4.2.1.3
   Citrate ⇌ cis-Aconitate + H2O  (cytosol)
   Genes: unknown gene and SCAG_RS14420
   MetaNetX MNXR443

2. aconitase (half-reaction B, Isocitrate hydro-lyase) (ACONTb), EC 4.2.1.3
   cis-Aconitate + H2O ⇌ Isocitrate  (cytosol)
   Genes: SCAG_RS14420 and unknown gene
   MetaNetX MNXR30609

3. isocitrate dehydrogenase NAD irreversible (ICDHxi)
   Isocitrate + NAD+ → 2-Oxoglutarate + CO2 + NADH  (cytosol)

4. 2-oxoglutarate synthase (rev) (OOR2r), EC 1.2.7.3
   CO2 + Reduced ferredoxin + Succinyl-CoA ⇌ 2-Oxoglutarate + CoA + Oxidized ferredoxin + H+  (cytosol)
   Genes: 585144.3.1209_14.peg
   MetaNetX MNXR84838

5. 2-oxoglutarate dehydrogenase (r0163c), EC 1.2.4.2
   2-Oxoglutarate + H+ + Thiamine diphosphate → 3-Carboxy-1-hydroxypropyl-ThPP + CO2  (cytosol)
   Genes: 585144.3.1343_12.peg or 585144.3.1344_11.peg
   MetaNetX MNXR70375

6. 3-Carboxy-1-hydroxypropyl-ThPP:lipoamide (3CARLPDH), EC 1.2.4.2
   3-Carboxy-1-hydroxypropyl-ThPP + lipoamide ⇌ S-Succinyldihydrolipoamide + Thiamine diphosphate  (cytosol)
   Genes: 585144.3.1343_12.peg or 585144.3.1344_11.peg
   MetaNetX MNXR79613

7. Isocitrate Dehydrogenase (NADP) (ICDHy), EC 1.1.1.42
   Isocitrate + NADP+ → 2-Oxoglutarate + CO2 + NADPH  (cytosol)
   Genes: 585144.3.2257_7.peg

8. Oxaloacetate synthase, reversible (OAASr), EC 2.3.3.1, 2.3.3.3, 4.1.3.7
   Citrate + CoA + H+ ⇌ Acetyl-CoA + H2O + Oxaloacetate  (cytosol)
   Genes: 585144.3.2258.peg
   MetaNetX MNXR1298

9. Malate Dehydrogenase (MDH), EC 1.1.1.299, 1.1.1.37
   L-malate + NAD+ ⇌ H+ + NADH + Oxaloacetate  (cytosol)
   Genes: 585144.3.78_38.peg
   Rhea 21435; KEGG R00342; MetaNetX MNXR101439

10. phosphoenolpyruvate carboxykinase (PPCK), EC 4.1.1.49
   ATP + Oxaloacetate → ADP + CO2 + Phosphoenolpyruvate  (cytosol)
   Genes: 585144.3.2348_20.peg

11. succinate dehyrdogenase (SUCD4), EC 1.3.99.1
   FADH2 + Ubiquinone-8 ⇌ FAD + Ubiquinol-8  (cytosol)
   Genes: (SCAG_RS13420 and SCAG_RS13425) or SCAG_RS13415
   MetaNetX MNXR84240

12. fumarate reductase (FRD7), EC 1.3.99.1
   Fumarate + Ubiquinol-8 → Ubiquinone-8 + Succinate  (cytosol)

13. succinate dehydrogenase (SUCD1), EC 1.3.5.2
   FAD + Succinate ⇌ FADH2 + Fumarate  (cytosol)
   Genes: SCAG_RS13425 and SCAG_RS13415 and SCAG_RS13420
   MetaNetX MNXR82874

14. Fumarase (FUM), EC 4.2.1.2
   Fumarate + H2O ⇌ L-malate  (cytosol)
   Genes: 585144.3.2419_36.peg
   Rhea 12463; KEGG R01082; MetaNetX MNXR99705

15. (S)-Malate:FAD oxidoreductase, irreversible (MALFADOi)
   FAD + L-malate → FADH2 + Oxaloacetate  (cytosol)
   Genes: SCAG_RS08045 or SCAG_RS06905

16. Malate dehydrogenase (ubiquinone 8 as acceptor) (MDH2), EC 1.1.5.4
   L-malate + Ubiquinone-8 → Oxaloacetate + Ubiquinol-8  (cytosol)
   Genes: 585144.3.834_40.peg
   MetaNetX MNXR69427

17. Malate dehydrogenase (menaquinone 8 as acceptor) (MDH3), EC 1.1.5.4
   L-malate + Menaquinone 8 → Menaquinol 8 + Oxaloacetate  (cytosol)
   Genes: 585144.3.834_40.peg
   MetaNetX MNXR26688

18. malic enzyme (NAD) (ME1), EC 1.1.1.38
   L-malate + NAD+ → CO2 + NADH + Pyruvate  (cytosol)
   Genes: SCAG_RS11925
   MetaNetX MNXR3470

19. succinate dehydrogenase (irreversible) (SUCDi), EC 1.3.5.2
   Ubiquinone-8 + Succinate → Fumarate + Ubiquinol-8  (cytosol)
   Genes: 585144.3.1969_32.peg or 585144.3.1970_27.peg or 585144.3.1971_28.peg
   MetaNetX MNXR69008

20. succinate dehydrogenase (irreversible) (menaquinone8) (SUCDimq)
   Menaquinone 8 + Succinate → Fumarate + Menaquinol 8  (cytosol)
   Genes: 585144.3.1969_32.peg or 585144.3.1970_27.peg or 585144.3.1971_28.peg

21. succinyl-CoA synthetase (ADP-forming) (SUCOAS), EC 6.2.1.5
   ATP + CoA + Succinate ⇌ ADP + phosphate + Succinyl-CoA  (cytosol)
   Genes: 585144.3.1163_21.peg or 585144.3.1164_20.peg
   MetaNetX MNXR4958

22. succinyl-CoA:enzyme N6-(dihydrolipoyl)lysine S-succinyltransferase, irreversible (r0556ci)
   dihydrolipoamide + Succinyl-CoA → S-Succinyldihydrolipoamide + CoA  (cytosol)
   Genes: 585144.3.1343_12.peg or 585144.3.1344_11.peg

Genes: 585144.3.1343_12.peg, 585144.3.1344_11.peg, SCAG_RS14420, 585144.3.2419_36.peg, 585144.3.2257_7.peg, SCAG_RS08045, SCAG_RS06905, 585144.3.78_38.peg, 585144.3.834_40.peg, SCAG_RS11925, 585144.3.2258.peg, 585144.3.1209_14.peg, 585144.3.2348_20.peg, SCAG_RS13425, SCAG_RS13415, SCAG_RS13420, 585144.3.1969_32.peg, 585144.3.1970_27.peg, 585144.3.1971_28.peg, 585144.3.1163_21.peg, 585144.3.1164_20.peg